Path2Models BMID000000140722: Propanoate metabolism
Organism: Megasphaera elsdenii DSM 20460
9 reactions and 9 genes.
The model assigns no subsystems; reactions are grouped by the KEGG pathway of their KEGG reaction, so a group may be only a fragment of its pathway. Arrows are two-way because the pipeline did not curate directions.

1. beta-alanine:2-oxoglutarate aminotransferase (MNXR32735_i), EC 2.6.1.19, 2.6.1.55
   3-oxopropanoate + L-glutamate ⇌ beta-alanine zwitterion + 2-oxoglutarate  (intracellular)
   Genes: MELS_0002

2. L-Alanine:3-oxopropanoate aminotransferase (MNXR738_i), EC 2.6.1.18
   3-oxopropanoate + L-alanine zwitterion ⇌ beta-alanine zwitterion + pyruvate  (intracellular)
   Genes: MELS_0002

3. 2-Hydroxybutyrate:NAD+ oxidoreductase (MNXR96_i), EC 1.1.1.27
   H(+) + NADH(2-) + 2-oxobutanoate ⇌ 2-hydroxybutyrate + NAD(+)  (intracellular)
   Genes: MELS_1294

4. Acetyl-CoA:acetyl-CoA C-acetyltransferase (MNXR341_i), EC 2.3.1.16, 2.3.1.9
   CoA + acetoacetyl-CoA(4-) ⇌ 2 acetyl-CoA(4-)  (intracellular)
   Genes: MELS_1025

5. Acetyl-CoA:propanoate CoA-transferase (MNXR8460_i), EC 2.8.3.1
   acetate + propionyl-CoA(4-) ⇌ acetyl-CoA(4-) + propionate  (intracellular)
   Genes: MELS_0464 or MELS_0742

6. Acetoacetyl-CoA:acetate CoA-transferase (MNXR340_i), EC 2.8.3.8
   acetoacetate + acetyl-CoA(4-) ⇌ acetoacetyl-CoA(4-) + acetate  (intracellular)
   Genes: MELS_0033 or MELS_0034

7. ATP:propanoate phosphotransferase (MNXR4375_i), EC 2.7.2.1, 2.7.2.15
   ATP + propionate ⇌ propanoyl phosphate + ADP  (intracellular)
   Genes: MELS_2048

8. propanoyl-CoA:phosphate propanoyltransferase (MNXR4501_i), EC 2.3.1.8, 2.3.1.n10
   CoA + propanoyl phosphate ⇌ propionyl-CoA(4-) + phosphate  (intracellular)
   Genes: MELS_0670

9. lactoyl-CoA:propanoate CoA-transferase (MNXR14826_i), EC 2.8.3.1
   (S)-lactate + propionyl-CoA(4-) ⇌ lactoyl-CoA(4-) + propionate  (intracellular)
   Genes: MELS_0464 or MELS_0742

Genes: MELS_1025, MELS_0002, MELS_0464, MELS_0742, MELS_0670, MELS_2048, MELS_0033, MELS_0034, MELS_1294